One subsystem of Lactobacillus brevis TMW 1.6 (Tjmoutinho/Lactobacillus), a genome-scale metabolic model of Levilactobacillus brevis: 9 reactions and 13 genes.
The model file names no subsystems; reactions are grouped by the subsystem or pathway that their identifiers have in BiGG, VMH, KEGG or MetaCyc, so a group may be only a fragment of its pathway.

reaction | equation | compartment | EC | gene rule | PMID
alpha,alpha-Trehalose:orthophosphate beta-D-glucosyltransferase | Phosphate + TRHL ⇌ D-Glucose + beta-D-Glucose 1-phosphate | cytosol | 2.4.1.64 | (1580__SBML_DOT3SBML_DOT__peg_._1121 or 1580__SBML_DOT3SBML_DOT__peg_._1675) and 1580__SBML_DOT3SBML_DOT__peg_._1675 | -
Maltose:phosphate 1-beta-D-glucosyltransferase | Phosphate + Maltose ⇌ D-Glucose + beta-D-Glucose 1-phosphate | cytosol | 2.4.1.8 | (1580__SBML_DOT3SBML_DOT__peg_._1121 or 1580__SBML_DOT3SBML_DOT__peg_._1675) and 1580__SBML_DOT3SBML_DOT__peg_._1675 | -
Maltodextrin glucosidase (maltotriose) | H2O + Amylotriose ⇌ D-Glucose + Maltose | cytosol | 2.4.1.8, 3.2.1.20 | 1580__SBML_DOT3SBML_DOT__peg_._1666 | -
Dextrin 6-alpha-D-glucanohydrolase | H2O + Starch ⇌ D-Glucose + Amylose | cytosol | 3.2.1.33 | 1580__SBML_DOT3SBML_DOT__peg_._1106 or 1580__SBML_DOT3SBML_DOT__peg_._1483 or 1580__SBML_DOT3SBML_DOT__peg_._1535 | -
alpha,alpha-Trehalose glucohydrolase | H2O + TRHL ⇌ 2 D-Glucose | cytosol | 3.2.1.28 | 1580__SBML_DOT3SBML_DOT__peg_._1351 | -
maltose glucohydrolase | H2O + Maltose → 2 D-Glucose | cytosol | 3.2.1.20 | 1580__SBML_DOT3SBML_DOT__peg_._1666 or (1580__SBML_DOT3SBML_DOT__peg_._1352 or 1580__SBML_DOT3SBML_DOT__peg_._787) | -
beta-D-Glucose 1-phosphate 1,6-phosphomutase | beta-D-Glucose 1-phosphate ⇌ beta-D-Glucose 6-phosphate | cytosol | 5.4.2.6 | (1580__SBML_DOT3SBML_DOT__peg_._1963 or 1580__SBML_DOT3SBML_DOT__peg_._638) or (1580__SBML_DOT3SBML_DOT__peg_._1963 or 1580__SBML_DOT3SBML_DOT__peg_._638) | -
cellobiose glucohydrolase | H2O + CELB → 2 beta-D-Glucose | cytosol | 3.2.1.21 | 1580__SBML_DOT3SBML_DOT__peg_._1247 or 1580__SBML_DOT3SBML_DOT__peg_._1930 | -
cellobiose glucohydrolase | H2O + CELB → 2 D-Glucose | cytosol | 3.2.1.21, 3.2.1.74 | 1580__SBML_DOT3SBML_DOT__peg_._1247 or 1580__SBML_DOT3SBML_DOT__peg_._1930 | -

Subsystem: Starch and sucrose metabolism